One subsystem of Path2Models BMID000000141333, a genome-scale metabolic model of Buchnera aphidicola subsp. Schizaphis graminum (strain Sg): 12 reactions and 14 genes.
The model assigns no subsystems; reactions are grouped by the KEGG pathway of their KEGG reaction, so a group may be only a fragment of its pathway. Arrows are two-way because the pipeline did not curate directions.

1. undecaprenyl-diphosphate phosphohydrolase, EC 3.6.1.27
   H2O + Undecaprenyl diphosphate ⇌ H(+) + ditrans,octacis-undecaprenyl phosphate + phosphate  (intracellular)
   Genes: BUSG_RS00320 [BUsg059]

2. UDP-N-acetylmuramoyl-L-alanyl-gamma-D-glutamyl-meso-2,6-diaminopimeloyl-D-alanyl-D-alanine:undecaprenyl-phosphate phospho-N-acetylmuramoyl-pentapeptide-transferase, EC 2.7.8.13
   UDP-N-acetylmuramoyl-L-alanyl-D-glutamyl-6-carboxy-L-lysyl-D-alanyl-D-alanine + ditrans,octacis-undecaprenyl phosphate ⇌ N-acetylmuramoyl-L-alanyl-D-glutamyl-meso-2,6-diaminopimelyl-D-alanyl-D-alanine-diphosphoundecaprenol + UMP(2-)  (intracellular)
   Genes: MetaCyc_BU219_MONOMER

3. UDP-N-acetyl-D-glucosamine:undecaprenyl-diphospho-N-acetylmuramoyl-L-alanyl-gamma-D-glutamyl-meso-2,6-diaminopimeloyl-D-alanyl-D-alanine 4-beta-N-acetylglucosaminlytransferase, EC 2.4.1.227
   H(+) + N-acetylmuramoyl-L-alanyl-D-glutamyl-meso-2,6-diaminopimelyl-D-alanyl-D-alanine-diphosphoundecaprenyl-N-acetylglucosamine + UDP ⇌ N-acetylmuramoyl-L-alanyl-D-glutamyl-meso-2,6-diaminopimelyl-D-alanyl-D-alanine-diphosphoundecaprenol + UDP-N-acetyl-alpha-D-glucosamine(2-)  (intracellular)
   Genes: murG [BUsg210] or MetaCyc_BU216_MONOMER

4. Phosphoenolpyruvate:UDP-N-acetyl-D-glucosamine 1-carboxyvinyl-transferase, EC 2.5.1.7
   UDP-N-acetyl-alpha-D-glucosamine(2-) + phosphoenolpyruvate ⇌ UDP-N-acetyl-3-O-(1-carboxylatovinyl)-alpha-D-glucosamine + phosphate  (intracellular)
   Genes: murA [BUsg373] or MetaCyc_BU386_MONOMER

5. UDP-N-acetylmuramate:NADP+ oxidoreductase, EC 1.1.1.158
   H(+) + NADH(2-) + UDP-N-acetyl-3-O-(1-carboxylatovinyl)-alpha-D-glucosamine ⇌ UDP-N-acetyl-alpha-D-muramate + NAD(+)  (intracellular)
   Genes: murB [BUsg042]

6. UDP-N-acetylmuramate:NADP+ oxidoreductase, EC 1.1.1.158
   H(+) + UDP-N-acetyl-3-O-(1-carboxylatovinyl)-alpha-D-glucosamine + NADPH ⇌ NADP(+) + UDP-N-acetyl-alpha-D-muramate  (intracellular)
   Genes: murB [BUsg042] or MetaCyc_BU045_MONOMER

7. UDP-N-acetylmuramate:L-alanine ligase (ADP-forming), EC 6.3.2.8
   H(+) + UDP-N-acetylmuramoyl-L-alaninate(3-) + ADP + phosphate ⇌ ATP + L-alanine zwitterion + UDP-N-acetyl-alpha-D-muramate  (intracellular)
   Genes: MetaCyc_BU215_MONOMER

8. UDP-N-acetyl-D-glucosamine:N-acetyl-alpha-D-muramyl(oyl-L-Ala-gamma-D-Glu-L-Lys-D-Ala-D-Ala)-diphosphoundecaprenol 4-beta-N-acetylglucosaminlytransferase, EC 2.4.1.227
   H(+) + undecaprenyldiphosphonato-N-acetyl-(N-acetylglucosaminyl)muramoyl-L-alanyl-gamma-D-glutamyl-L-lysyl-D-alanyl-D-alanine + UDP ⇌ undecaprenyldiphosphonato-N-acetylmuramoyl-L-alanyl-D-gamma-glutamyl-L-lysyl-D-alanyl-D-alanine + UDP-N-acetyl-alpha-D-glucosamine(2-)  (intracellular)
   Genes: murG [BUsg210]

9. UDP-N-acetylmuramoyl-L-alanyl-D-glutamyl-meso-2,6-diaminoheptanedioate:D-alanyl-D-alanine ligase(ADP-forming), EC 6.3.2.10, 6.3.2.15
   H(+) + UDP-N-acetylmuramoyl-L-alanyl-D-glutamyl-6-carboxy-L-lysyl-D-alanyl-D-alanine + ADP + phosphate ⇌ UDP-N-acetylmuramoyl-L-alanyl-D-gamma-glutamyl-meso-2,6-diaminoheptanedioate(4-) + ATP + D-alanyl-D-alanine  (intracellular)
   Genes: MetaCyc_BU220_MONOMER

10. D-alanine:D-alanine ligase (ADP-forming), EC 6.3.2.4
   H(+) + D-alanyl-D-alanine + ADP + phosphate ⇌ 2 D-alanine zwitterion + ATP  (intracellular)
   Genes: BUSG_RS01095 [BUsg208]

11. UDP-N-acetylmuramoyl-L-alanyl-D-glutamate:(L)-meso-2,6-diaminoheptanedioate gamma-ligase (ADP-forming), EC 6.3.2.13
   H(+) + UDP-N-acetylmuramoyl-L-alanyl-D-gamma-glutamyl-meso-2,6-diaminoheptanedioate(4-) + ADP + phosphate ⇌ ATP + meso-2,6-diaminopimelic acid dizwitterion + UDP-N-acetylmuramoyl-L-alanyl-D-glutamate(4-)  (intracellular)
   Genes: MetaCyc_BU221_MONOMER

12. UDP-N-acetylmuramoyl-L-alanine:D-glutamate ligase(ADP-forming), EC 6.3.2.9
   H(+) + ADP + phosphate + UDP-N-acetylmuramoyl-L-alanyl-D-glutamate(4-) ⇌ UDP-N-acetylmuramoyl-L-alaninate(3-) + ATP + D-glutamate  (intracellular)
   Genes: murD [BUsg212] or MetaCyc_BU218_MONOMER

Subsystem: Peptidoglycan biosynthesis